Nitrogen metabolism in Firmicutes bacterium CAG:145 (metagenomic species pangenome msp_0315)
Subsystem of Gut microbiome atlas model msp_0315, a genome-scale metabolic model of Firmicutes bacterium CAG:145 (metagenomic species pangenome msp_0315). It holds 6 reactions.
The model file names no subsystems; reactions are grouped by the subsystem or pathway that their identifiers have in BiGG, VMH, KEGG or MetaCyc, so a group may be only a fragment of its pathway.

reaction | equation | compartment | EC | gene rule | PMID
Carbonic acid hydro-lyase | H+ + H2CO3 <=> H2O + CO2 | cytosol | 4.2.1.1 | - | -
Nitrile aminohydrolase | 2 H2O + R-CN <=> NH3 + Carboxylic acid | cytosol | 3.5.5.1, 3.5.5.2, 3.5.5.5, 3.5.5.7 | - | -
ATP:carbamate phosphotransferase | ADP + Carbamoylphosphate => ATP + H+ + Carbamate | cytosol | 2.7.2.2 | - | -
reduced ferredoxin:dinitrogen oxidoreductase (ATP-hydrolysing) | 16 H2O + 16 ATP + N2 + 8 Reducedferredoxin <=> 16 ADP + 16 Phosphate + 2 NH3 + 6 H+ + 8 Oxidizedferredoxin + H2 | cytosol | 1.18.6.1 | - | -
ammonium-hydroxide:NADP+ oxidoreductase | H2O + 3 NAD + NH4OH => 3 NADH + 3 H+ + Nitrite | cytosol | 1.7.1.4 | - | -
ethylnitronate:oxygen 2-oxidoreductase (nitrite-forming) | O2 + FMNH2 + Ethylnitronate => H2O + FMN + Acetaldehyde + Nitrite | cytosol | 1.13.12.16 | - | -